AGORA 1.03 Bacteroides dorei DSM 17855: Methionine and cysteine metabolism
Organism: Bacteroides dorei DSM 17855
14 reactions and 15 genes.

1. S-adenosylhomocysteine nucleosidase reversible (AHCYSNS_r), EC 3.2.2.9
   S-Adenosyl-L-homocysteine + H2O <=> Adenine + S-Ribosyl-L-homocysteine  (cytosol)
   Genes: 483217.6.peg.1833

2. S-ribosylhomocysteine cleavage enzyme (RHCCE), EC 4.4.1.21
   S-Ribosyl-L-homocysteine => 4,5-dihydroxy-2,3-pentanedione + L-homocysteine  (cytosol)
   Genes: 483217.6.peg.1834

3. O-Acetyl-L-homoserine acetate-lyase (AHSERL3)
   O-Acetyl-L-homoserine + Reduced thioredoxin + thiosulfate(2-) <=> acetate + H+ + L-homocysteine + Sulfite + Oxidized thioredoxin  (cytosol)
   Genes: 483217.6.peg.4031 or 483217.6.peg.4191

4. cysteine synthase (Thiosulfate) (CYSS3r)
   O-Acetyl-L-serine + Reduced thioredoxin + thiosulfate(2-) <=> acetate + L-cysteine + H+ + Sulfite + Oxidized thioredoxin  (cytosol)
   Genes: 483217.6.peg.37

5. Cystathionine Beta-Synthase (CYSTS), EC 4.2.1.22
   L-homocysteine + L-serine => L-cystathionine + H2O  (cytosol)

6. Cystathionine G-Lyase (CYSTGL), EC 4.4.1.1
   L-cystathionine + H2O => 2-Oxobutanoate + L-cysteine + Ammonium  (cytosol)

7. Methionine Synthase (METS), EC 2.1.1.13
   5-Methyltetrahydrofolate + L-homocysteine => H+ + L-methionine + 5,6,7,8-Tetrahydrofolate  (cytosol)
   Genes: 483217.6.peg.3386 or 483217.6.peg.3753

8. Methionine Adenosyltransferase (METAT), EC 2.5.1.6
   ATP + H2O + L-methionine => S-Adenosyl-L-methionine + phosphate + Diphosphate  (cytosol)
   Genes: 483217.6.peg.2132

9. O-acetylhomoserine (thiol)-lyase (AHSERL2), EC 2.5.1.49
   O-Acetyl-L-homoserine + Hydrogen sulfide => acetate + H+ + L-homocysteine  (cytosol)
   Genes: 483217.6.peg.4031 or 483217.6.peg.4191

10. homoserine O-succinyltransferase (HSST), EC 2.3.1.46
   L-homoserine + Succinyl-CoA => CoA + O-Succinyl-L-homoserine  (cytosol)
   Genes: 483217.6.peg.3246

11. O-succinylhomoserine lyase (H2S), irreversible (SHSL2), EC 2.5.1.-, 2.5.1.48
   Hydrogen sulfide + O-Succinyl-L-homoserine => H+ + L-homocysteine + Succinate  (cytosol)
   Genes: 483217.6.peg.4031 or 483217.6.peg.4191

12. Serine acetyltransferase (EC 2.3.1.30) (SERATi)
   Acetyl-CoA + L-serine => O-Acetyl-L-serine + CoA  (cytosol)
   Genes: 483217.6.peg.1323 or 483217.6.peg.1972 or 483217.6.peg.3122 or 483217.6.peg.597 or 483217.6.peg.743

13. cysteine synthase (CYSS), EC 2.5.1.47, 2.5.1.65
   O-Acetyl-L-serine + Hydrogen sulfide => acetate + L-cysteine + H+  (cytosol)
   Genes: 483217.6.peg.37

14. L-Serine Ammonia-Lyase Ec:4.3.1.17 (r0060)
   L-serine => Ammonium + pyruvate  (cytosol)
   Genes: 483217.6.peg.3687